Amino sugar and nucleotide sugar metabolism in Lacticaseibacillus rhamnosus
Subsystem of Lactobacillus rhamnosus strain Lrh33 (Tjmoutinho/Lactobacillus), a genome-scale metabolic model of Lacticaseibacillus rhamnosus. It holds 15 reactions and 18 genes.
The model file names no subsystems; reactions are grouped by the subsystem or pathway that their identifiers have in BiGG, VMH, KEGG or MetaCyc, so a group may be only a fragment of its pathway.

1. ATP:L-arabinose 1-phosphotransferase (rxn01287_c), EC 2.7.1.46
   ATP + L-Arabinose ⇌ ADP + H+ + beta-L-Arabinose 1-phosphate  (cytosol)
   Genes: 47715_._171_._peg_._1953 or 47715_._171_._peg_._1958

2. CDP-3,6-dideoxy-D-glucose 2-epimerase (rxn02975_c), EC 5.1.3.10
   CDPparatose ⇌ CDPtyvelose  (cytosol)
   Genes: 47715_._171_._peg_._1526

3. N-Acetyl-D-glucosamine 1-phosphate 1,6-phosphomutase (rxn01505_c), EC 5.4.2.3
   N-Acetyl-D-glucosamine 6-phosphate ⇌ N-Acetyl-D-glucosamine1-phosphate  (cytosol)
   Genes: 47715_._171_._peg_._1105 or 47715_._171_._peg_._214

4. UTP:N-acetyl-alpha-D-glucosamine-1-phosphate uridylyltransferase (rxn00293_c), EC 2.7.7.23
   UTP + N-Acetyl-D-glucosamine1-phosphate ⇌ PPi + UDP-N-acetylglucosamine  (cytosol)
   Genes: (47715_._171_._peg_._2873 and 47715_._171_._peg_._2873) or 47715_._171_._peg_._9

5. UDP-N-acetyl-D-glucosamine 2-epimerase (rxn00292_c), EC 3.2.1.183, 5.1.3.14
   H2O + UDP-N-acetylglucosamine → UDP + N-Acetyl-D-mannosamine  (cytosol)
   Genes: 47715_._171_._peg_._1526

6. UDP-N-acetyl-D-glucosamine 4-epimerase (rxn00295_c), EC 5.1.3.2, 5.1.3.7
   UDP-N-acetylglucosamine ⇌ UDP-N-acetyl-D-galactosamine  (cytosol)
   Genes: 47715_._171_._peg_._1531 or 47715_._171_._peg_._388

7. UDP-N-acetyl-D-glucosamine 2-epimerase (rxn00297_c), EC 5.1.3.14
   UDP-N-acetylglucosamine ⇌ UDP-N-acetyl-D-mannosamine  (cytosol)
   Genes: 47715_._171_._peg_._1526

8. Phosphoenolpyruvate:UDP-N-acetyl-D-glucosamine 1-carboxyvinyl-transferase (rxn00461_c), EC 2.5.1.7
   UDP-N-acetylglucosamine + Phosphoenolpyruvate ⇌ Phosphate + UDP-N-acetylglucosamine enolpyruvate  (cytosol)
   Genes: 47715_._171_._peg_._2893

9. UDP-N-acetylmuramate:NADP+ oxidoreductase (rxn02285_c), EC 1.1.1.158, 1.3.1.98
   NADP + UDP-MurNAc ⇌ NADPH + H+ + UDP-N-acetylglucosamine enolpyruvate  (cytosol)
   Genes: 47715_._171_._peg_._413

10. N-Acetyl-D-glucosamine-6-phosphate amidohydrolase (rxn01484_c), EC 3.5.1.25
   H2O + N-Acetyl-D-glucosamine 6-phosphate ⇌ Acetate + D-Glucosamine phosphate  (cytosol)
   Genes: 47715_._171_._peg_._1088 or 47715_._171_._peg_._2657

11. D-glucosamine-6-phosphate aminohydrolase (ketol isomerizing) (rxn00552_c), EC 3.5.99.6
   H2O + D-Glucosamine phosphate → NH3 + D-fructose-6-phosphate  (cytosol)
   Genes: 47715_._171_._peg_._983

12. D-Glucosamine 1-phosphate 1,6-phosphomutase (rxn01485_c), EC 5.4.2.10
   D-Glucosamine1-phosphate ⇌ D-Glucosamine phosphate  (cytosol)
   Genes: 47715_._171_._peg_._2427 or 47715_._171_._peg_._397

13. UDP-glucose 4,6-hydro-lyase (UDP-4-dehydro-6-deoxy-D-glucose-forming) (rxn00215_c), EC 4.2.1.76
   UDP-glucose ⇌ H2O + UDP-4-oxo-6-deoxy-D-glucose  (cytosol)
   Genes: 47715_._171_._peg_._2415

14. Acetyl-CoA:D-glucosamine-1-phosphate N-acetyltransferase (rxn03638_c), EC 2.3.1.157
   Acetyl-CoA + D-Glucosamine1-phosphate → CoA + H+ + N-Acetyl-D-glucosamine1-phosphate  (cytosol)
   Genes: 47715_._171_._peg_._2873 and 47715_._171_._peg_._2873

15. ATP:D-galacturonate 1-phosphotransferase (rxn01455_c), EC 2.7.1.44
   ATP + D-Galacturonate ⇌ ADP + H+ + D-Galacturonate 1-phosphate  (cytosol)
   Genes: 47715_._171_._peg_._1490

Genes: 47715_._171_._peg_._1953, 47715_._171_._peg_._1958, 47715_._171_._peg_._1526, 47715_._171_._peg_._1531, 47715_._171_._peg_._388, 47715_._171_._peg_._1105, 47715_._171_._peg_._214, 47715_._171_._peg_._1088, 47715_._171_._peg_._2657, 47715_._171_._peg_._983, 47715_._171_._peg_._2415, 47715_._171_._peg_._413, 47715_._171_._peg_._2893, 47715_._171_._peg_._2873, 47715_._171_._peg_._1490, 47715_._171_._peg_._2427, 47715_._171_._peg_._397, 47715_._171_._peg_._9